AGORA2 Salmonella enterica subsp enterica serovar Enteritidis str CDC 2010K 1729: Glutathione metabolism
Organism: Salmonella enterica subsp enterica serovar Enteritidis str CDC 2010K 1729
8 reactions and 12 genes.

1. (5-Glutamyl)-peptide:amino-acid 5-glutamyltransferase (5GLUP5T1), EC 2.3.2.2
   L-3-Cyanoalanine + L-glutamate + H+ ⇌ gamma-Glutamyl-beta-cyanoalanine + H2O  (cytosol)
   Genes: SEEE1729_RS41310

2. (5-Glutamyl)-peptide:amino-acid 5-glutamyltransferase (5GLUP5T2), EC 2.3.2.2
   L-3-Cyanoalanine + L-glutamate + 2 H+ → gamma-Glutamyl-3-aminopropiononitrile + CO2 + H2O  (cytosol)
   Genes: SEEE1729_RS41310

3. Alanyl Aminopeptidase (Cys-Gly) (AMPTASECG), EC 3.4.11.1, 3.4.11.2, 3.4.11.23, 3.4.13.-, 3.4.13.18
   L-cysteinylglycine + H2O → L-cysteine + Glycine  (cytosol)
   Genes: SEEE1729_RS26390 or SEEE1729_RS40360 or SEEE1729_RS32630 or SEEE1729_RS28505 or SEEE1729_RS32000 or SEEE1729_RS26880 or (SEEE1729_RS30805 or SEEE1729_RS32000)

4. Gamma-Glutamylcysteine Synthetase (GLUCYS), EC 6.3.2.2
   ATP + L-cysteine + L-glutamate → ADP + gamma-L-Glutamyl-L-cysteine + H+ + phosphate  (cytosol)
   Genes: SEEE1729_RS43755

5. Glutathione Synthetase (GTHS), EC 6.3.2.3
   ATP + gamma-L-Glutamyl-L-cysteine + Glycine → ADP + Reduced glutathione + H+ + phosphate  (cytosol)
   Genes: SEEE1729_RS45150

6. Glutathione Peroxidase (GTHP), EC 1.11.1.9
   2 Reduced glutathione + Hydrogen peroxide → Oxidized glutathione + 2 H2O  (cytosol)
   Genes: SEEE1729_RS36500

7. glutathione disulfide reductase (GTHRD), EC 1.8.1.7
   2 Reduced glutathione + NADP+ ⇌ Oxidized glutathione + H+ + NADPH  (cytosol)
   Genes: SEEE1729_RS41535

8. Gamma-glutamyltransferase (GGTA), EC 2.3.2.2
   L-cysteinylglycine + L-glutamate → Reduced glutathione + H2O  (cytosol)
   Genes: SEEE1729_RS41310